Glycerophospholipid metabolism in Limosilactobacillus reuteri
Subsystem of Lactobacillus reuteri strain MD IIE-43 (Tjmoutinho/Lactobacillus), a genome-scale metabolic model of Limosilactobacillus reuteri. It holds 9 reactions and 6 genes.
The model file names no subsystems; reactions are grouped by the subsystem or pathway that their identifiers have in BiGG, VMH, KEGG or MetaCyc, so a group may be only a fragment of its pathway.

- H2O + Glycerophosphocholine => H+ + Glycerol-3-phosphate + Choline in the cytosol. sn-Glycero-3-phosphocholine glycerophosphohydrolase (EC 3.1.4.2, 3.1.4.46), encoded by 1598_._283_._peg_._514.
- NADP + Glycerol-3-phosphate <=> NADPH + H+ + Glycerone-phosphate in the cytosol. sn-Glycerol-3-phosphate:NADP+ 2-oxidoreductase (EC 1.1.1.94), encoded by 1598_._283_._peg_._954 or 1598_._283_._peg_._954.
- NAD + Glycerol-3-phosphate <=> NADH + H+ + Glycerone-phosphate in the cytosol. sn-Glycerol-3-phosphate:NAD+ 2-oxidoreductase (EC 1.1.1.8, 1.1.1.94), encoded by 1598_._283_._peg_._954 or 1598_._283_._peg_._954.
- Glycerone-phosphate + Acyl-CoA <=> CoA + Acylglycerone phosphate in the cytosol. Acyl-CoA:glycerone-phosphate O-acyltransferase (EC 2.3.1.42), encoded by 1598_._283_._peg_._1000.
- H2O + Glycerophosphoethanolamine <=> H+ + Glycerol-3-phosphate + Aminoethanol in the cytosol. sn-Glycero-3-phosphoethanolamine glycerophosphohydrolase (EC 3.1.4.2, 3.1.4.46), encoded by 1598_._283_._peg_._514.
- CTP + Glycerol-3-phosphate => PPi + CDPglycerol in the cytosol. CTP:sn-glycerol-3-phosphate cytidylyltransferase (EC 2.7.7.39), no gene assigned.
- Aminoethanol <=> NH3 + Acetaldehyde in the cytosol. ethanolamine ammonia-lyase (acetaldehyde-forming) (EC 4.3.1.7), encoded by 1598_._283_._peg_._1905.
- ATP + Choline <=> ADP + H+ + Phosphocholine in the cytosol. ATP:choline phosphotransferase (EC 2.7.1.32), encoded by 1598_._283_._peg_._316.
- CTP + Phosphoethanolamine <=> PPi + CDPethanolamine in the cytosol. CTP:ethanolamine-phosphate cytidylyltransferase (EC 2.7.7.14), encoded by 1598_._283_._peg_._1632.